# Protein kinase C zeta type (gene PRKCZ, UniProt Q05513, HMDBP01374, locus 1p36.33-p36.2); also called nPKC-zeta, SubName: cDNA FLJ53316, highly similar to Protein kinase C zeta type (EC 2.7.11.13) (part 2 of 2)

Organism: Homo sapiens

## Associated metabolites
DG(22:0/22:0/0:0); DG(22:0/22:1(13Z)/0:0); DG(22:0/22:2(13Z,16Z)/0:0); DG(22:0/22:4(7Z,10Z,13Z,16Z)/0:0); DG(22:0/22:5(4Z,7Z,10Z,13Z,16Z)/0:0); DG(22:0/22:5(7Z,10Z,13Z,16Z,19Z)/0:0); DG(22:0/22:6(4Z,7Z,10Z,13Z,16Z,19Z)/0:0); DG(22:0/24:0/0:0); DG(22:0/24:1(15Z)/0:0); DG(22:1(13Z)/14:0/0:0); DG(22:1(13Z)/14:1(9Z)/0:0); DG(22:1(13Z)/15:0/0:0); DG(22:1(13Z)/16:0/0:0); DG(22:1(13Z)/16:1(9Z)/0:0); DG(22:1(13Z)/18:0/0:0); DG(22:1(13Z)/18:1(11Z)/0:0); DG(22:1(13Z)/18:1(9Z)/0:0); DG(22:1(13Z)/18:2(9Z,12Z)/0:0); DG(22:1(13Z)/18:3(6Z,9Z,12Z)/0:0); DG(22:1(13Z)/18:3(9Z,12Z,15Z)/0:0); DG(22:1(13Z)/18:4(6Z,9Z,12Z,15Z)/0:0); DG(22:1(13Z)/20:0/0:0); DG(22:1(13Z)/20:1(11Z)/0:0); DG(22:1(13Z)/20:2(11Z,14Z)/0:0); DG(22:1(13Z)/20:3(5Z,8Z,11Z)/0:0); DG(22:1(13Z)/20:3(8Z,11Z,14Z)/0:0); DG(22:1(13Z)/20:4(5Z,8Z,11Z,14Z)/0:0); DG(22:1(13Z)/20:4(8Z,11Z,14Z,17Z)/0:0); DG(22:1(13Z)/20:5(5Z,8Z,11Z,14Z,17Z)/0:0); DG(22:1(13Z)/22:0/0:0); DG(22:1(13Z)/22:1(13Z)/0:0); DG(22:1(13Z)/22:2(13Z,16Z)/0:0); DG(22:1(13Z)/22:4(7Z,10Z,13Z,16Z)/0:0); DG(22:1(13Z)/22:5(4Z,7Z,10Z,13Z,16Z)/0:0); DG(22:1(13Z)/22:5(7Z,10Z,13Z,16Z,19Z)/0:0); DG(22:1(13Z)/22:6(4Z,7Z,10Z,13Z,16Z,19Z)/0:0); DG(22:1(13Z)/24:0/0:0); DG(22:1(13Z)/24:1(15Z)/0:0); DG(22:2(13Z,16Z)/14:0/0:0); DG(22:2(13Z,16Z)/14:1(9Z)/0:0); DG(22:2(13Z,16Z)/15:0/0:0); DG(22:2(13Z,16Z)/16:0/0:0); DG(22:2(13Z,16Z)/16:1(9Z)/0:0); DG(22:2(13Z,16Z)/18:0/0:0); DG(22:2(13Z,16Z)/18:1(11Z)/0:0); DG(22:2(13Z,16Z)/18:1(9Z)/0:0); DG(22:2(13Z,16Z)/18:2(9Z,12Z)/0:0); DG(22:2(13Z,16Z)/18:3(6Z,9Z,12Z)/0:0); DG(22:2(13Z,16Z)/18:3(9Z,12Z,15Z)/0:0); DG(22:2(13Z,16Z)/18:4(6Z,9Z,12Z,15Z)/0:0); DG(22:2(13Z,16Z)/20:0/0:0); DG(22:2(13Z,16Z)/20:1(11Z)/0:0); DG(22:2(13Z,16Z)/20:2(11Z,14Z)/0:0); DG(22:2(13Z,16Z)/20:3(5Z,8Z,11Z)/0:0); DG(22:2(13Z,16Z)/20:3(8Z,11Z,14Z)/0:0); DG(22:2(13Z,16Z)/20:4(5Z,8Z,11Z,14Z)/0:0); DG(22:2(13Z,16Z)/20:4(8Z,11Z,14Z,17Z)/0:0); DG(22:2(13Z,16Z)/20:5(5Z,8Z,11Z,14Z,17Z)/0:0); DG(22:2(13Z,16Z)/22:0/0:0); DG(22:2(13Z,16Z)/22:1(13Z)/0:0); DG(22:2(13Z,16Z)/22:2(13Z,16Z)/0:0); DG(22:2(13Z,16Z)/22:4(7Z,10Z,13Z,16Z)/0:0); DG(22:2(13Z,16Z)/22:5(4Z,7Z,10Z,13Z,16Z)/0:0); DG(22:2(13Z,16Z)/22:5(7Z,10Z,13Z,16Z,19Z)/0:0); DG(22:2(13Z,16Z)/22:6(4Z,7Z,10Z,13Z,16Z,19Z)/0:0); DG(22:2(13Z,16Z)/24:0/0:0); DG(22:2(13Z,16Z)/24:1(15Z)/0:0); DG(22:4(7Z,10Z,13Z,16Z)/14:0/0:0); DG(22:4(7Z,10Z,13Z,16Z)/14:1(9Z)/0:0); DG(22:4(7Z,10Z,13Z,16Z)/15:0/0:0); DG(22:4(7Z,10Z,13Z,16Z)/16:0/0:0); DG(22:4(7Z,10Z,13Z,16Z)/16:1(9Z)/0:0); DG(22:4(7Z,10Z,13Z,16Z)/18:0/0:0); DG(22:4(7Z,10Z,13Z,16Z)/18:1(11Z)/0:0); DG(22:4(7Z,10Z,13Z,16Z)/18:1(9Z)/0:0); DG(22:4(7Z,10Z,13Z,16Z)/18:2(9Z,12Z)/0:0); DG(22:4(7Z,10Z,13Z,16Z)/18:3(6Z,9Z,12Z)/0:0); DG(22:4(7Z,10Z,13Z,16Z)/18:3(9Z,12Z,15Z)/0:0); DG(22:4(7Z,10Z,13Z,16Z)/18:4(6Z,9Z,12Z,15Z)/0:0); DG(22:4(7Z,10Z,13Z,16Z)/20:0/0:0); DG(22:4(7Z,10Z,13Z,16Z)/20:1(11Z)/0:0); DG(22:4(7Z,10Z,13Z,16Z)/20:2(11Z,14Z)/0:0); DG(22:4(7Z,10Z,13Z,16Z)/20:3(5Z,8Z,11Z)/0:0); DG(22:4(7Z,10Z,13Z,16Z)/20:3(8Z,11Z,14Z)/0:0); DG(22:4(7Z,10Z,13Z,16Z)/20:4(5Z,8Z,11Z,14Z)/0:0); DG(22:4(7Z,10Z,13Z,16Z)/20:4(8Z,11Z,14Z,17Z)/0:0); DG(22:4(7Z,10Z,13Z,16Z)/20:5(5Z,8Z,11Z,14Z,17Z)/0:0); DG(22:4(7Z,10Z,13Z,16Z)/22:0/0:0); DG(22:4(7Z,10Z,13Z,16Z)/22:1(13Z)/0:0); DG(22:4(7Z,10Z,13Z,16Z)/22:2(13Z,16Z)/0:0); DG(22:4(7Z,10Z,13Z,16Z)/22:4(7Z,10Z,13Z,16Z)/0:0); DG(22:4(7Z,10Z,13Z,16Z)/22:5(4Z,7Z,10Z,13Z,16Z)/0:0); DG(22:4(7Z,10Z,13Z,16Z)/22:5(7Z,10Z,13Z,16Z,19Z)/0:0); DG(22:4(7Z,10Z,13Z,16Z)/22:6(4Z,7Z,10Z,13Z,16Z,19Z)/0:0); DG(22:4(7Z,10Z,13Z,16Z)/24:0/0:0); DG(22:4(7Z,10Z,13Z,16Z)/24:1(15Z)/0:0); DG(22:5(4Z,7Z,10Z,13Z,16Z)/14:0/0:0); DG(22:5(4Z,7Z,10Z,13Z,16Z)/14:1(9Z)/0:0); DG(22:5(4Z,7Z,10Z,13Z,16Z)/15:0/0:0); DG(22:5(4Z,7Z,10Z,13Z,16Z)/16:0/0:0); DG(22:5(4Z,7Z,10Z,13Z,16Z)/16:1(9Z)/0:0); DG(22:5(4Z,7Z,10Z,13Z,16Z)/18:0/0:0); DG(22:5(4Z,7Z,10Z,13Z,16Z)/18:1(11Z)/0:0); DG(22:5(4Z,7Z,10Z,13Z,16Z)/18:1(9Z)/0:0); DG(22:5(4Z,7Z,10Z,13Z,16Z)/18:2(9Z,12Z)/0:0); DG(22:5(4Z,7Z,10Z,13Z,16Z)/18:3(6Z,9Z,12Z)/0:0); DG(22:5(4Z,7Z,10Z,13Z,16Z)/18:3(9Z,12Z,15Z)/0:0); DG(22:5(4Z,7Z,10Z,13Z,16Z)/18:4(6Z,9Z,12Z,15Z)/0:0); DG(22:5(4Z,7Z,10Z,13Z,16Z)/20:0/0:0); DG(22:5(4Z,7Z,10Z,13Z,16Z)/20:1(11Z)/0:0); DG(22:5(4Z,7Z,10Z,13Z,16Z)/20:2(11Z,14Z)/0:0); DG(22:5(4Z,7Z,10Z,13Z,16Z)/20:3(5Z,8Z,11Z)/0:0); DG(22:5(4Z,7Z,10Z,13Z,16Z)/20:3(8Z,11Z,14Z)/0:0); DG(22:5(4Z,7Z,10Z,13Z,16Z)/20:4(5Z,8Z,11Z,14Z)/0:0); DG(22:5(4Z,7Z,10Z,13Z,16Z)/20:4(8Z,11Z,14Z,17Z)/0:0); DG(22:5(4Z,7Z,10Z,13Z,16Z)/20:5(5Z,8Z,11Z,14Z,17Z)/0:0); DG(22:5(4Z,7Z,10Z,13Z,16Z)/22:0/0:0); DG(22:5(4Z,7Z,10Z,13Z,16Z)/22:1(13Z)/0:0); DG(22:5(4Z,7Z,10Z,13Z,16Z)/22:2(13Z,16Z)/0:0); DG(22:5(4Z,7Z,10Z,13Z,16Z)/22:4(7Z,10Z,13Z,16Z)/0:0); DG(22:5(4Z,7Z,10Z,13Z,16Z)/22:5(4Z,7Z,10Z,13Z,16Z)/0:0); DG(22:5(4Z,7Z,10Z,13Z,16Z)/22:5(7Z,10Z,13Z,16Z,19Z)/0:0); DG(22:5(4Z,7Z,10Z,13Z,16Z)/22:6(4Z,7Z,10Z,13Z,16Z,19Z)/0:0); DG(22:5(4Z,7Z,10Z,13Z,16Z)/24:0/0:0); DG(22:5(4Z,7Z,10Z,13Z,16Z)/24:1(15Z)/0:0); DG(22:5(7Z,10Z,13Z,16Z,19Z)/14:0/0:0); DG(22:5(7Z,10Z,13Z,16Z,19Z)/14:1(9Z)/0:0); DG(22:5(7Z,10Z,13Z,16Z,19Z)/15:0/0:0); DG(22:5(7Z,10Z,13Z,16Z,19Z)/16:0/0:0); DG(22:5(7Z,10Z,13Z,16Z,19Z)/16:1(9Z)/0:0); DG(22:5(7Z,10Z,13Z,16Z,19Z)/18:0/0:0); DG(22:5(7Z,10Z,13Z,16Z,19Z)/18:1(11Z)/0:0); DG(22:5(7Z,10Z,13Z,16Z,19Z)/18:1(9Z)/0:0); DG(22:5(7Z,10Z,13Z,16Z,19Z)/18:2(9Z,12Z)/0:0); DG(22:5(7Z,10Z,13Z,16Z,19Z)/18:3(6Z,9Z,12Z)/0:0); DG(22:5(7Z,10Z,13Z,16Z,19Z)/18:3(9Z,12Z,15Z)/0:0); DG(22:5(7Z,10Z,13Z,16Z,19Z)/18:4(6Z,9Z,12Z,15Z)/0:0); DG(22:5(7Z,10Z,13Z,16Z,19Z)/20:0/0:0); DG(22:5(7Z,10Z,13Z,16Z,19Z)/20:1(11Z)/0:0); DG(22:5(7Z,10Z,13Z,16Z,19Z)/20:2(11Z,14Z)/0:0); DG(22:5(7Z,10Z,13Z,16Z,19Z)/20:3(5Z,8Z,11Z)/0:0); DG(22:5(7Z,10Z,13Z,16Z,19Z)/20:3(8Z,11Z,14Z)/0:0); DG(22:5(7Z,10Z,13Z,16Z,19Z)/20:4(5Z,8Z,11Z,14Z)/0:0); DG(22:5(7Z,10Z,13Z,16Z,19Z)/20:4(8Z,11Z,14Z,17Z)/0:0); DG(22:5(7Z,10Z,13Z,16Z,19Z)/20:5(5Z,8Z,11Z,14Z,17Z)/0:0); DG(22:5(7Z,10Z,13Z,16Z,19Z)/22:0/0:0); DG(22:5(7Z,10Z,13Z,16Z,19Z)/22:1(13Z)/0:0); DG(22:5(7Z,10Z,13Z,16Z,19Z)/22:2(13Z,16Z)/0:0); DG(22:5(7Z,10Z,13Z,16Z,19Z)/22:4(7Z,10Z,13Z,16Z)/0:0); DG(22:5(7Z,10Z,13Z,16Z,19Z)/22:5(4Z,7Z,10Z,13Z,16Z)/0:0); DG(22:5(7Z,10Z,13Z,16Z,19Z)/22:5(7Z,10Z,13Z,16Z,19Z)/0:0); DG(22:5(7Z,10Z,13Z,16Z,19Z)/22:6(4Z,7Z,10Z,13Z,16Z,19Z)/0:0); DG(22:5(7Z,10Z,13Z,16Z,19Z)/24:0/0:0); DG(22:5(7Z,10Z,13Z,16Z,19Z)/24:1(15Z)/0:0); DG(22:6(4Z,7Z,10Z,13Z,16Z,19Z)/14:0/0:0); DG(22:6(4Z,7Z,10Z,13Z,16Z,19Z)/14:1(9Z)/0:0); DG(22:6(4Z,7Z,10Z,13Z,16Z,19Z)/15:0/0:0); DG(22:6(4Z,7Z,10Z,13Z,16Z,19Z)/16:0/0:0); DG(22:6(4Z,7Z,10Z,13Z,16Z,19Z)/16:1(9Z)/0:0); DG(22:6(4Z,7Z,10Z,13Z,16Z,19Z)/18:0/0:0); DG(22:6(4Z,7Z,10Z,13Z,16Z,19Z)/18:1(11Z)/0:0); DG(22:6(4Z,7Z,10Z,13Z,16Z,19Z)/18:1(9Z)/0:0); DG(22:6(4Z,7Z,10Z,13Z,16Z,19Z)/18:2(9Z,12Z)/0:0); DG(22:6(4Z,7Z,10Z,13Z,16Z,19Z)/18:3(6Z,9Z,12Z)/0:0); DG(22:6(4Z,7Z,10Z,13Z,16Z,19Z)/18:3(9Z,12Z,15Z)/0:0); DG(22:6(4Z,7Z,10Z,13Z,16Z,19Z)/18:4(6Z,9Z,12Z,15Z)/0:0); DG(22:6(4Z,7Z,10Z,13Z,16Z,19Z)/20:0/0:0); DG(22:6(4Z,7Z,10Z,13Z,16Z,19Z)/20:1(11Z)/0:0); DG(22:6(4Z,7Z,10Z,13Z,16Z,19Z)/20:2(11Z,14Z)/0:0); DG(22:6(4Z,7Z,10Z,13Z,16Z,19Z)/20:3(5Z,8Z,11Z)/0:0); DG(22:6(4Z,7Z,10Z,13Z,16Z,19Z)/20:3(8Z,11Z,14Z)/0:0); DG(22:6(4Z,7Z,10Z,13Z,16Z,19Z)/20:4(5Z,8Z,11Z,14Z)/0:0); DG(22:6(4Z,7Z,10Z,13Z,16Z,19Z)/20:4(8Z,11Z,14Z,17Z)/0:0); DG(22:6(4Z,7Z,10Z,13Z,16Z,19Z)/20:5(5Z,8Z,11Z,14Z,17Z)/0:0); DG(22:6(4Z,7Z,10Z,13Z,16Z,19Z)/22:0/0:0); DG(22:6(4Z,7Z,10Z,13Z,16Z,19Z)/22:1(13Z)/0:0); DG(22:6(4Z,7Z,10Z,13Z,16Z,19Z)/22:2(13Z,16Z)/0:0); DG(22:6(4Z,7Z,10Z,13Z,16Z,19Z)/22:4(7Z,10Z,13Z,16Z)/0:0); DG(22:6(4Z,7Z,10Z,13Z,16Z,19Z)/22:5(4Z,7Z,10Z,13Z,16Z)/0:0); DG(22:6(4Z,7Z,10Z,13Z,16Z,19Z)/22:5(7Z,10Z,13Z,16Z,19Z)/0:0); DG(22:6(4Z,7Z,10Z,13Z,16Z,19Z)/22:6(4Z,7Z,10Z,13Z,16Z,19Z)/0:0); DG(22:6(4Z,7Z,10Z,13Z,16Z,19Z)/24:0/0:0); DG(22:6(4Z,7Z,10Z,13Z,16Z,19Z)/24:1(15Z)/0:0); DG(24:0/14:0/0:0); DG(24:0/14:1(9Z)/0:0); DG(24:0/15:0/0:0); DG(24:0/16:0/0:0); DG(24:0/16:1(9Z)/0:0); DG(24:0/18:0/0:0); DG(24:0/18:1(11Z)/0:0); DG(24:0/18:1(9Z)/0:0); DG(24:0/18:2(9Z,12Z)/0:0); DG(24:0/18:3(6Z,9Z,12Z)/0:0); DG(24:0/18:3(9Z,12Z,15Z)/0:0); DG(24:0/18:4(6Z,9Z,12Z,15Z)/0:0); DG(24:0/20:0/0:0); DG(24:0/20:1(11Z)/0:0); DG(24:0/20:2(11Z,14Z)/0:0); DG(24:0/20:3(5Z,8Z,11Z)/0:0); DG(24:0/20:3(8Z,11Z,14Z)/0:0); DG(24:0/20:4(5Z,8Z,11Z,14Z)/0:0); DG(24:0/20:4(8Z,11Z,14Z,17Z)/0:0); DG(24:0/20:5(5Z,8Z,11Z,14Z,17Z)/0:0); DG(24:0/22:0/0:0); DG(24:0/22:1(13Z)/0:0); DG(24:0/22:2(13Z,16Z)/0:0); DG(24:0/22:4(7Z,10Z,13Z,16Z)/0:0); DG(24:0/22:5(4Z,7Z,10Z,13Z,16Z)/0:0); DG(24:0/22:5(7Z,10Z,13Z,16Z,19Z)/0:0); DG(24:0/22:6(4Z,7Z,10Z,13Z,16Z,19Z)/0:0); DG(24:0/24:0/0:0); DG(24:0/24:1(15Z)/0:0); DG(24:1(15Z)/14:0/0:0); DG(24:1(15Z)/14:1(9Z)/0:0); DG(24:1(15Z)/15:0/0:0); DG(24:1(15Z)/16:0/0:0); DG(24:1(15Z)/16:1(9Z)/0:0); DG(24:1(15Z)/18:0/0:0); DG(24:1(15Z)/18:1(11Z)/0:0); DG(24:1(15Z)/18:1(9Z)/0:0); DG(24:1(15Z)/18:2(9Z,12Z)/0:0); DG(24:1(15Z)/18:3(6Z,9Z,12Z)/0:0); DG(24:1(15Z)/18:3(9Z,12Z,15Z)/0:0); DG(24:1(15Z)/18:4(6Z,9Z,12Z,15Z)/0:0); DG(24:1(15Z)/20:0/0:0); DG(24:1(15Z)/20:1(11Z)/0:0); DG(24:1(15Z)/20:2(11Z,14Z)/0:0); DG(24:1(15Z)/20:3(5Z,8Z,11Z)/0:0); DG(24:1(15Z)/20:3(8Z,11Z,14Z)/0:0); DG(24:1(15Z)/20:4(5Z,8Z,11Z,14Z)/0:0); DG(24:1(15Z)/20:4(8Z,11Z,14Z,17Z)/0:0); DG(24:1(15Z)/20:5(5Z,8Z,11Z,14Z,17Z)/0:0); DG(24:1(15Z)/22:0/0:0); DG(24:1(15Z)/22:1(13Z)/0:0); DG(24:1(15Z)/22:2(13Z,16Z)/0:0); DG(24:1(15Z)/22:4(7Z,10Z,13Z,16Z)/0:0); DG(24:1(15Z)/22:5(4Z,7Z,10Z,13Z,16Z)/0:0); DG(24:1(15Z)/22:5(7Z,10Z,13Z,16Z,19Z)/0:0); DG(24:1(15Z)/22:6(4Z,7Z,10Z,13Z,16Z,19Z)/0:0); DG(24:1(15Z)/24:0/0:0); DG(24:1(15Z)/24:1(15Z)/0:0); Calcium; DG(O-16:0/18:0/0:0) (PMID 12486725); DG(O-18:0/2:0/0:0); DG(14:0/0:0/14:0); DG(14:0/0:0/15:0); DG(14:0/0:0/16:0); DG(14:0/0:0/18:0); DG(14:0/0:0/20:0); DG(14:0/0:0/22:0); DG(14:0/0:0/24:0); DG(14:0/0:0/14:1n5); DG(14:0/0:0/16:1n7); DG(14:0/0:0/18:1n7); DG(14:0/0:0/18:1n9); DG(14:0/0:0/20:1n9); DG(14:0/0:0/20:3n9); DG(14:0/0:0/22:1n9); DG(14:0/0:0/24:1n9); DG(14:0/0:0/18:2n6); DG(14:0/0:0/18:3n6); DG(14:0/0:0/20:2n6); DG(14:0/0:0/20:3n6); DG(14:0/0:0/20:4n6); DG(14:0/0:0/22:2n6); DG(14:0/0:0/22:4n6); DG(14:0/0:0/22:5n6); DG(14:0/0:0/18:3n3); DG(14:0/0:0/18:4n3); DG(14:0/0:0/20:4n3); DG(14:0/0:0/20:5n3); DG(14:0/0:0/22:5n3); DG(14:0/0:0/22:6n3); DG(15:0/0:0/15:0); DG(15:0/0:0/16:0); DG(15:0/0:0/18:0); DG(15:0/0:0/20:0); DG(15:0/0:0/22:0); DG(15:0/0:0/24:0); DG(15:0/0:0/14:1n5); DG(15:0/0:0/16:1n7); DG(15:0/0:0/18:1n7); DG(15:0/0:0/18:1n9); DG(15:0/0:0/20:1n9); DG(15:0/0:0/20:3n9); DG(15:0/0:0/22:1n9); DG(15:0/0:0/24:1n9); DG(15:0/0:0/18:2n6); DG(15:0/0:0/18:3n6); DG(15:0/0:0/20:2n6); DG(15:0/0:0/20:3n6); DG(15:0/0:0/20:4n6); DG(15:0/0:0/22:2n6); DG(15:0/0:0/22:4n6); DG(15:0/0:0/22:5n6); DG(15:0/0:0/18:3n3); DG(15:0/0:0/18:4n3); DG(15:0/0:0/20:4n3); DG(15:0/0:0/20:5n3); DG(15:0/0:0/22:5n3); DG(15:0/0:0/22:6n3); DG(16:0/0:0/18:0); DG(16:0/0:0/20:0); DG(16:0/0:0/22:0); DG(16:0/0:0/24:0); DG(16:0/0:0/14:1n5); DG(16:0/0:0/16:1n7); DG(16:0/0:0/18:1n7); DG(16:0/0:0/18:1n9); DG(16:0/0:0/20:1n9); DG(16:0/0:0/20:3n9); DG(16:0/0:0/22:1n9); DG(16:0/0:0/24:1n9); DG(16:0/0:0/18:2n6); DG(16:0/0:0/18:3n6); DG(16:0/0:0/20:2n6); DG(16:0/0:0/20:3n6); DG(16:0/0:0/20:4n6); DG(16:0/0:0/22:2n6); DG(16:0/0:0/22:4n6); DG(16:0/0:0/22:5n6); DG(16:0/0:0/18:3n3); DG(16:0/0:0/18:4n3); DG(16:0/0:0/20:4n3); DG(16:0/0:0/20:5n3); DG(16:0/0:0/22:5n3); DG(16:0/0:0/22:6n3); DG(18:0/0:0/18:0); DG(18:0/0:0/20:0); DG(18:0/0:0/22:0); DG(18:0/0:0/24:0); DG(18:0/0:0/14:1n5); DG(18:0/0:0/16:1n7); DG(18:0/0:0/18:1n7); DG(18:0/0:0/18:1n9); DG(18:0/0:0/20:1n9); DG(18:0/0:0/20:3n9); DG(18:0/0:0/22:1n9); DG(18:0/0:0/24:1n9); DG(18:0/0:0/18:2n6); DG(18:0/0:0/18:3n6); DG(18:0/0:0/20:2n6); DG(18:0/0:0/20:3n6); DG(18:0/0:0/20:4n6); DG(18:0/0:0/22:2n6); DG(18:0/0:0/22:4n6); DG(18:0/0:0/22:5n6); DG(18:0/0:0/18:3n3); DG(18:0/0:0/18:4n3); DG(18:0/0:0/20:4n3); DG(18:0/0:0/20:5n3); DG(18:0/0:0/22:5n3); DG(18:0/0:0/22:6n3); DG(20:0/0:0/20:0); DG(20:0/0:0/22:0); DG(20:0/0:0/24:0); DG(20:0/0:0/14:1n5); DG(20:0/0:0/16:1n7); DG(20:0/0:0/18:1n7); DG(20:0/0:0/18:1n9); DG(20:0/0:0/20:1n9); DG(20:0/0:0/20:3n9); DG(20:0/0:0/22:1n9); DG(20:0/0:0/24:1n9); DG(20:0/0:0/18:2n6); DG(20:0/0:0/18:3n6); DG(20:0/0:0/20:2n6); DG(20:0/0:0/20:3n6); DG(20:0/0:0/20:4n6); DG(20:0/0:0/22:2n6); DG(20:0/0:0/22:4n6); DG(20:0/0:0/22:5n6); DG(20:0/0:0/18:3n3); DG(20:0/0:0/18:4n3); DG(20:0/0:0/20:4n3); DG(20:0/0:0/20:5n3); DG(20:0/0:0/22:5n3); DG(20:0/0:0/22:6n3); DG(22:0/0:0/22:0); DG(22:0/0:0/24:0); DG(22:0/0:0/14:1n5); DG(22:0/0:0/16:1n7); DG(22:0/0:0/18:1n7); DG(22:0/0:0/18:1n9); DG(22:0/0:0/20:1n9); DG(22:0/0:0/20:3n9); DG(22:0/0:0/22:1n9); DG(22:0/0:0/24:1n9); DG(22:0/0:0/18:2n6); DG(22:0/0:0/18:3n6); DG(22:0/0:0/20:2n6); DG(22:0/0:0/20:3n6); DG(22:0/0:0/20:4n6); DG(22:0/0:0/22:2n6); DG(22:0/0:0/22:4n6); DG(22:0/0:0/22:5n6); DG(22:0/0:0/18:3n3); DG(22:0/0:0/18:4n3); DG(22:0/0:0/20:4n3); DG(22:0/0:0/20:5n3); DG(22:0/0:0/22:5n3); DG(22:0/0:0/22:6n3); DG(24:0/0:0/24:0); DG(24:0/0:0/14:1n5); DG(24:0/0:0/16:1n7); DG(24:0/0:0/18:1n7); DG(24:0/0:0/18:1n9); DG(24:0/0:0/20:1n9); DG(24:0/0:0/20:3n9); DG(24:0/0:0/22:1n9); DG(24:0/0:0/24:1n9); DG(24:0/0:0/18:2n6); DG(24:0/0:0/18:3n6); DG(24:0/0:0/20:2n6); DG(24:0/0:0/20:3n6); DG(24:0/0:0/20:4n6); DG(24:0/0:0/22:2n6); DG(24:0/0:0/22:4n6); DG(24:0/0:0/22:5n6); DG(24:0/0:0/18:3n3); DG(24:0/0:0/18:4n3); DG(24:0/0:0/20:4n3); DG(24:0/0:0/20:5n3); DG(24:0/0:0/22:5n3); DG(24:0/0:0/22:6n3); DG(14:1n5/0:0/14:1n5); DG(14:1n5/0:0/16:1n7); DG(14:1n5/0:0/18:1n7); DG(14:1n5/0:0/18:1n9); DG(14:1n5/0:0/20:1n9); DG(14:1n5/0:0/20:3n9); DG(14:1n5/0:0/22:1n9); DG(14:1n5/0:0/24:1n9); DG(14:1n5/0:0/18:2n6); DG(14:1n5/0:0/18:3n6); DG(14:1n5/0:0/20:2n6); DG(14:1n5/0:0/20:3n6); DG(14:1n5/0:0/20:4n6); DG(14:1n5/0:0/22:2n6); DG(14:1n5/0:0/22:4n6); DG(14:1n5/0:0/22:5n6); DG(14:1n5/0:0/18:3n3); DG(14:1n5/0:0/18:4n3); DG(14:1n5/0:0/20:4n3); DG(14:1n5/0:0/20:5n3); DG(14:1n5/0:0/22:5n3); DG(14:1n5/0:0/22:6n3); DG(16:1n7/0:0/16:1n7); DG(16:1n7/0:0/18:1n7); DG(16:1n7/0:0/18:1n9); DG(16:1n7/0:0/20:1n9); DG(16:1n7/0:0/20:3n9); DG(16:1n7/0:0/22:1n9); DG(16:1n7/0:0/24:1n9); DG(16:1n7/0:0/18:2n6); DG(16:1n7/0:0/18:3n6); DG(16:1n7/0:0/20:2n6); DG(16:1n7/0:0/20:3n6); DG(16:1n7/0:0/20:4n6); DG(16:1n7/0:0/22:2n6); DG(16:1n7/0:0/22:4n6); DG(16:1n7/0:0/22:5n6); DG(16:1n7/0:0/18:3n3); DG(16:1n7/0:0/18:4n3); DG(16:1n7/0:0/20:4n3); DG(16:1n7/0:0/20:5n3); DG(16:1n7/0:0/22:5n3); DG(16:1n7/0:0/22:6n3); DG(18:1n7/0:0/18:1n7); DG(18:1n7/0:0/18:1n9); DG(18:1n7/0:0/20:1n9); DG(18:1n7/0:0/20:3n9); DG(18:1n7/0:0/22:1n9); DG(18:1n7/0:0/24:1n9); DG(18:1n7/0:0/18:2n6); DG(18:1n7/0:0/18:3n6); DG(18:1n7/0:0/20:2n6); DG(18:1n7/0:0/20:3n6); DG(18:1n7/0:0/20:4n6); DG(18:1n7/0:0/22:2n6); DG(18:1n7/0:0/22:4n6); DG(18:1n7/0:0/22:5n6); DG(18:1n7/0:0/18:3n3); DG(18:1n7/0:0/18:4n3); DG(18:1n7/0:0/20:4n3); DG(18:1n7/0:0/20:5n3); DG(18:1n7/0:0/22:5n3); DG(18:1n7/0:0/22:6n3); DG(18:1n9/0:0/18:1n9); DG(18:1n9/0:0/20:1n9); DG(18:1n9/0:0/20:3n9); DG(18:1n9/0:0/22:1n9); DG(18:1n9/0:0/24:1n9); DG(18:1n9/0:0/18:2n6); DG(18:1n9/0:0/18:3n6); DG(18:1n9/0:0/20:2n6); DG(18:1n9/0:0/20:3n6); DG(18:1n9/0:0/20:4n6); DG(18:1n9/0:0/22:2n6); DG(18:1n9/0:0/22:4n6); DG(18:1n9/0:0/22:5n6); DG(18:1n9/0:0/18:3n3); DG(18:1n9/0:0/18:4n3); DG(18:1n9/0:0/20:4n3); DG(18:1n9/0:0/20:5n3); DG(18:1n9/0:0/22:5n3); DG(18:1n9/0:0/22:6n3); DG(20:1n9/0:0/20:1n9); DG(20:1n9/0:0/20:3n9); DG(20:1n9/0:0/22:1n9); DG(20:1n9/0:0/24:1n9); DG(20:1n9/0:0/18:2n6); DG(20:1n9/0:0/18:3n6); DG(20:1n9/0:0/20:2n6); DG(20:1n9/0:0/20:3n6); DG(20:1n9/0:0/20:4n6); DG(20:1n9/0:0/22:2n6); DG(20:1n9/0:0/22:4n6); DG(20:1n9/0:0/22:5n6); DG(20:1n9/0:0/18:3n3); DG(20:1n9/0:0/18:4n3); DG(20:1n9/0:0/20:4n3); DG(20:1n9/0:0/20:5n3); DG(20:1n9/0:0/22:5n3); DG(20:1n9/0:0/22:6n3); DG(20:3n9/0:0/20:3n9); DG(20:3n9/0:0/22:1n9); DG(20:3n9/0:0/24:1n9); DG(20:3n9/0:0/18:2n6); DG(20:3n9/0:0/18:3n6); DG(20:3n9/0:0/20:2n6); DG(20:3n9/0:0/20:3n6); DG(20:3n9/0:0/20:4n6); DG(20:3n9/0:0/22:2n6); DG(20:3n9/0:0/22:4n6); DG(20:3n9/0:0/22:5n6); DG(20:3n9/0:0/18:3n3); DG(20:3n9/0:0/18:4n3); DG(20:3n9/0:0/20:4n3); DG(20:3n9/0:0/20:5n3); DG(20:3n9/0:0/22:5n3); DG(20:3n9/0:0/22:6n3); DG(22:1n9/0:0/22:1n9); DG(22:1n9/0:0/24:1n9); DG(22:1n9/0:0/18:2n6); DG(22:1n9/0:0/18:3n6); DG(22:1n9/0:0/20:2n6); DG(22:1n9/0:0/20:3n6); DG(22:1n9/0:0/20:4n6); DG(22:1n9/0:0/22:2n6); DG(22:1n9/0:0/22:4n6); DG(22:1n9/0:0/22:5n6); DG(22:1n9/0:0/18:3n3); DG(22:1n9/0:0/18:4n3); DG(22:1n9/0:0/20:4n3); DG(22:1n9/0:0/20:5n3); DG(22:1n9/0:0/22:5n3); DG(22:1n9/0:0/22:6n3); DG(24:1n9/0:0/24:1n9); DG(24:1n9/0:0/18:2n6); DG(24:1n9/0:0/18:3n6); DG(24:1n9/0:0/20:2n6); DG(24:1n9/0:0/20:3n6); DG(24:1n9/0:0/20:4n6); DG(24:1n9/0:0/22:2n6); DG(24:1n9/0:0/22:4n6); DG(24:1n9/0:0/22:5n6); DG(24:1n9/0:0/18:3n3); DG(24:1n9/0:0/18:4n3); DG(24:1n9/0:0/20:4n3); DG(24:1n9/0:0/20:5n3); DG(24:1n9/0:0/22:5n3); DG(24:1n9/0:0/22:6n3); DG(18:2n6/0:0/18:2n6); DG(18:2n6/0:0/18:3n6); DG(18:2n6/0:0/20:2n6); DG(18:2n6/0:0/20:3n6); DG(18:2n6/0:0/20:4n6); DG(18:2n6/0:0/22:2n6); DG(18:2n6/0:0/22:4n6); DG(18:2n6/0:0/22:5n6); DG(18:2n6/0:0/18:3n3); DG(18:2n6/0:0/18:4n3); DG(18:2n6/0:0/20:4n3); DG(18:2n6/0:0/20:5n3); DG(18:2n6/0:0/22:5n3); DG(18:2n6/0:0/22:6n3); DG(18:3n6/0:0/18:3n6); DG(18:3n6/0:0/20:2n6); DG(18:3n6/0:0/20:3n6); DG(18:3n6/0:0/20:4n6); DG(18:3n6/0:0/22:2n6); DG(18:3n6/0:0/22:4n6); DG(18:3n6/0:0/22:5n6); DG(18:3n6/0:0/18:3n3); DG(18:3n6/0:0/18:4n3); DG(18:3n6/0:0/20:4n3); DG(18:3n6/0:0/20:5n3); DG(18:3n6/0:0/22:5n3); DG(18:3n6/0:0/22:6n3); DG(20:2n6/0:0/20:2n6); DG(20:2n6/0:0/20:3n6); DG(20:2n6/0:0/20:4n6); DG(20:2n6/0:0/22:2n6); DG(20:2n6/0:0/22:4n6); DG(20:2n6/0:0/22:5n6); DG(20:2n6/0:0/18:3n3); DG(20:2n6/0:0/18:4n3); DG(20:2n6/0:0/20:4n3); DG(20:2n6/0:0/20:5n3); DG(20:2n6/0:0/22:5n3); DG(20:2n6/0:0/22:6n3); DG(20:3n6/0:0/20:3n6); DG(20:3n6/0:0/20:4n6); DG(20:3n6/0:0/22:2n6); DG(20:3n6/0:0/22:4n6); DG(20:3n6/0:0/22:5n6); DG(20:3n6/0:0/18:3n3); DG(20:3n6/0:0/18:4n3); DG(20:3n6/0:0/20:4n3); DG(20:3n6/0:0/20:5n3); DG(20:3n6/0:0/22:5n3); DG(20:3n6/0:0/22:6n3); DG(20:4n6/0:0/20:4n6); DG(20:4n6/0:0/22:2n6); DG(20:4n6/0:0/22:4n6); DG(20:4n6/0:0/22:5n6); DG(20:4n6/0:0/18:3n3); DG(20:4n6/0:0/18:4n3); DG(20:4n6/0:0/20:4n3); DG(20:4n6/0:0/20:5n3); DG(20:4n6/0:0/22:5n3); DG(20:4n6/0:0/22:6n3); DG(22:2n6/0:0/22:2n6); DG(22:2n6/0:0/22:4n6); DG(22:2n6/0:0/22:5n6); DG(22:2n6/0:0/18:3n3); DG(22:2n6/0:0/18:4n3); DG(22:2n6/0:0/20:4n3); DG(22:2n6/0:0/20:5n3); DG(22:2n6/0:0/22:5n3); DG(22:2n6/0:0/22:6n3); DG(22:4n6/0:0/22:4n6); DG(22:4n6/0:0/22:5n6); DG(22:4n6/0:0/18:3n3); DG(22:4n6/0:0/18:4n3); DG(22:4n6/0:0/20:4n3); DG(22:4n6/0:0/20:5n3); DG(22:4n6/0:0/22:5n3); DG(22:4n6/0:0/22:6n3); DG(22:5n6/0:0/22:5n6); DG(22:5n6/0:0/18:3n3); DG(22:5n6/0:0/18:4n3); DG(22:5n6/0:0/20:4n3); DG(22:5n6/0:0/20:5n3); DG(22:5n6/0:0/22:5n3); DG(22:5n6/0:0/22:6n3); DG(18:3n3/0:0/18:3n3); DG(18:3n3/0:0/18:4n3); DG(18:3n3/0:0/20:4n3); DG(18:3n3/0:0/20:5n3); DG(18:3n3/0:0/22:5n3); DG(18:3n3/0:0/22:6n3); DG(18:4n3/0:0/18:4n3); DG(18:4n3/0:0/20:4n3); DG(18:4n3/0:0/20:5n3); DG(18:4n3/0:0/22:5n3); DG(18:4n3/0:0/22:6n3); DG(20:4n3/0:0/20:4n3); DG(20:4n3/0:0/20:5n3); DG(20:4n3/0:0/22:5n3); DG(20:4n3/0:0/22:6n3); DG(20:5n3/0:0/20:5n3); DG(20:5n3/0:0/22:5n3); DG(20:5n3/0:0/22:6n3); DG(22:5n3/0:0/22:5n3); DG(22:5n3/0:0/22:6n3); DG(22:6n3/0:0/22:6n3); Adenosine triphosphate; ADP; Lipopolysaccharide

## Pathways
Intracellular Signalling Through Adenosine Receptor A2a and Adenosine (SMP00320); Intracellular Signalling Through Adenosine Receptor A2b and Adenosine (SMP00321)

## Gene Ontology
Function: cation binding; protein kinase activity; protein serine/threonine kinase activity; atp binding; ion binding; metal ion binding; binding; catalytic activity; transition metal ion binding; zinc ion binding; transferase activity; transferase activity, transferring phosphorus-containing groups; kinase activity; purine nucleoside binding; adenyl nucleotide binding; adenyl ribonucleotide binding; nucleoside binding
Process: phosphorus metabolic process; cellular metabolic process; metabolic process; protein amino acid phosphorylation; phosphate metabolic process; phosphorylation; signaling pathway; signaling; intracellular signaling pathway

## References
PMID 14702039, PMID 15489334, PMID 16710414, PMID 18669648, PMID 18691976, PMID 17081983, PMID 16959974, PMID 17344846, PMID 18190796, PMID 12893243, PMID 10356400, PMID 8224878, PMID 8375396, PMID 9566925, PMID 9768361, PMID 11260256, PMID 11755531, PMID 12234671, PMID 12887891